One subsystem of BiGGr 2067421_3, a genome-scale metabolic model of Escherichia coli O25:H4 (genome 2067421.3): 5 reactions and 4 genes.
The model file names no subsystems; reactions are grouped by the subsystem or pathway that their identifiers have in BiGG, VMH, KEGG or MetaCyc, so a group may be only a fragment of its pathway.

1. glycerate kinase, EC 2.7.1.31
   ATP(4-) + D-glycerate => 3-phosphonato-D-glycerate(3-) + ADP(3-) + hydron  (cytosol)
   Genes: MGNJPJKJ_03528
   Rhea 23516

2. glyoxalate carboligase, EC 4.1.1.47
   2 glyoxylate + hydron => 2-hydroxy-3-oxopropanoate + CO2  (cytosol)
   Genes: MGNJPJKJ_03534
   Rhea 10136

3. Glycolate dehydrogenase (NAD), EC 1.1.1.26, 1.1.1.29, 1.1.1.79
   glyoxylate + hydron + NADH(2-) => glycolate + NAD(1-)  (cytosol)
   Genes: MGNJPJKJ_00158 or MGNJPJKJ_02904
   Rhea 18229

4. Glycolate dehydrogenase (NADP), EC 1.1.1.79
   glyoxylate + hydron + NADPH(4-) => glycolate + NADP(3-)  (cytosol)
   Genes: MGNJPJKJ_02904 or MGNJPJKJ_00158
   Rhea 10992

5. Dehydroglycine Hydratase
   dehydroglycinate + H2O + hydron => glyoxylate + ammonium  (cytosol)
   Genes: none (spontaneous)
   Rhea 33347

Subsystem: Glyoxylate Metabolism